Metabolic pathways - Shewanella baltica OS117 (part 5 of 8)
KEGG pathway sbs01100
Organism: Shewanella baltica OS117 (Prokaryotes > Bacteria > other Gammaproteobacteria > Shewanella)
Genes are placed on KEGG's reference pathway by orthology. The organism may not use every step.
Only part of this genome's gene assignments is listed here.

PreQ1 biosynthesis, GTP => 7-Aminomethyl-7-deazaguanine (module M00988, partly present):
(3) 2,5-Diaminopyrimidine nucleoside triphosphate <=> 2,5-Diamino-6-(5'-triphosphoryl-3',4'-trihydroxy-2'-oxopentyl)-amino-4-oxopyrimidine. Reaction R05048 (Sbal117_0475), as in step 3 of module M00126.
(4) 2,5-Diamino-6-(5'-triphosphoryl-3',4'-trihydroxy-2'-oxopentyl)-amino-4-oxopyrimidine <=> 7,8-Dihydroneopterin 3'-triphosphate. Reaction R04639 (Sbal117_0475), as in step 4 of module M00126.
(5) 7,8-Dihydroneopterin 3'-triphosphate <=> 6-Carboxy-5,6,7,8-tetrahydropterin. Reaction R09959.
(6) 6-Carboxy-5,6,7,8-tetrahydropterin <=> 7-Carboxy-7-carbaguanine. 6-Carboxy-5,6,7,8-tetrahydropterin <=> 7-Carboxy-7-carbaguanine + Ammonia (R10002, EC 4.3.99.3). Catalysed by 7-carboxy-7-deazaguanine synthase: Sbal117_2377.
(7) 7-Carboxy-7-carbaguanine <=> 7-Cyano-7-carbaguanine. 2 ATP + Ammonia + 7-Carboxy-7-carbaguanine <=> 2 AMP + 2 Diphosphate + 7-Cyano-7-carbaguanine (R09978, EC 6.3.4.20). Catalysed by 7-cyano-7-deazaguanine synthase: Sbal117_2378.
(8) 7-Cyano-7-carbaguanine <=> 7-Aminomethyl-7-carbaguanine. 7-Aminomethyl-7-carbaguanine + 2 NADP+ <=> 7-Cyano-7-carbaguanine + 2 NADPH + 2 H+ (R07605, EC 1.7.1.13). Catalysed by 7-cyano-7-deazaguanine reductase: Sbal117_1539.

De novo pyrimidine biosynthesis, glutamine (+ PRPP) => UMP (module M00051, partly present):
(1) L-Glutamine <=> Carbamoyl phosphate. 2 ATP + L-Glutamine + HCO3- + H2O <=> 2 ADP + Orthophosphate + L-Glutamate + Carbamoyl phosphate (R00575, EC 6.3.5.5). Catalysed by carbamoyl-phosphate synthase large subunit: Sbal117_3443; carbamoyl-phosphate synthase small subunit: Sbal117_3444.
(2) Carbamoyl phosphate <=> N-Carbamoyl-L-aspartate. Carbamoyl phosphate + L-Aspartate <=> Orthophosphate + N-Carbamoyl-L-aspartate (R01397, EC 2.1.3.2). Catalysed by aspartate carbamoyltransferase catalytic subunit: Sbal117_1261.
(3) N-Carbamoyl-L-aspartate <=> (S)-Dihydroorotate. (S)-Dihydroorotate + H2O <=> N-Carbamoyl-L-aspartate (R01993, EC 3.5.2.3). Catalysed by dihydroorotase: Sbal117_3483.
(4) (S)-Dihydroorotate <=> Orotate. (S)-Dihydroorotate + Quinone <=> Orotate + Hydroquinone (R01868, EC 1.3.5.2). Catalysed by dihydroorotate dehydrogenase: Sbal117_2575.
(5) Orotate + 5-Phospho-alpha-D-ribose 1-diphosphate <=> Orotidine 5'-phosphate. Orotidine 5'-phosphate + Diphosphate <=> Orotate + 5-Phospho-alpha-D-ribose 1-diphosphate (R01870, EC 2.4.2.10). Catalysed by orotate phosphoribosyltransferase: Sbal117_0474.
(6) Orotidine 5'-phosphate <=> UMP. Orotidine 5'-phosphate <=> UMP + CO2 (R00965, EC 4.1.1.23). Catalysed by orotidine-5'-phosphate decarboxylase: Sbal117_2164.

Arginine biosynthesis, glutamate => acetylcitrulline => arginine (module M00845, partly present):
(1) L-Glutamate <=> N-Acetyl-L-glutamate. Acetyl-CoA + L-Glutamate <=> CoA + N-Acetyl-L-glutamate (R00259, EC 2.3.1.1). Catalysed by amino-acid N-acetyltransferase: Sbal117_0483.
(2) N-Acetyl-L-glutamate <=> N-Acetyl-L-glutamate 5-phosphate. ATP + N-Acetyl-L-glutamate <=> ADP + N-Acetyl-L-glutamate 5-phosphate (R02649, EC 2.7.2.8). Catalysed by acetylglutamate kinase: Sbal117_4279.
(3) N-Acetyl-L-glutamate 5-phosphate <=> N-Acetyl-L-glutamate 5-semialdehyde. N-Acetyl-L-glutamate 5-semialdehyde + Orthophosphate + NADP+ <=> N-Acetyl-L-glutamate 5-phosphate + NADPH + H+ (R03443, EC 1.2.1.38). Catalysed by N-acetyl-gamma-glutamyl-phosphate reductase: Sbal117_4280.
(4) N-Acetyl-L-glutamate 5-semialdehyde <=> N-Acetylornithine. N-Acetylornithine + 2-Oxoglutarate <=> N-Acetyl-L-glutamate 5-semialdehyde + L-Glutamate (R02283, EC 2.6.1.11). Catalysed by acetylornithine/N-succinyldiaminopimelate aminotransferase: Sbal117_0673.
(5) N-Acetylornithine + Carbamoyl phosphate <=> N-Acetyl-L-citrulline. Reaction R07245.
(6) N-Acetyl-L-citrulline <=> L-Citrulline. Reaction R09107.
(7) L-Citrulline + L-Aspartate <=> N-(L-Arginino)succinate. Reaction R01954 (Sbal117_4277), as in step 2 of module M00844.
(8) N-(L-Arginino)succinate <=> L-Arginine + Fumarate. Reaction R01086 (Sbal117_4276), as in step 3 of module M00844.

Pantothenate biosynthesis, valine/L-aspartate => pantothenate (module M00119, partly present):
(1) L-Valine <=> 3-Methyl-2-oxobutanoic acid. Reaction R01214 (Sbal117_4210), as in step 5 of module M00019.
(2) 3-Methyl-2-oxobutanoic acid <=> 2-Dehydropantoate. 5,10-Methylenetetrahydrofolate + 3-Methyl-2-oxobutanoic acid + H2O <=> Tetrahydrofolate + 2-Dehydropantoate (R01226, EC 2.1.2.11). Catalysed by 3-methyl-2-oxobutanoate hydroxymethyltransferase: Sbal117_2998, Sbal117_3637.
(3) 2-Dehydropantoate <=> (R)-Pantoate. (R)-Pantoate + NADP+ <=> 2-Dehydropantoate + NADPH + H+ (R02472, EC 1.1.1.169). Catalysed by 2-dehydropantoate 2-reductase: Sbal117_0848.
(4) New starting compound: L-Aspartate <=> beta-Alanine. L-Aspartate <=> beta-Alanine + CO2 (R00489, EC 4.1.1.11). Catalysed by aspartate 1-decarboxylase: Sbal117_1683.
(5) (R)-Pantoate + beta-Alanine <=> Pantothenate. ATP + (R)-Pantoate + beta-Alanine <=> AMP + Diphosphate + Pantothenate (R02473, EC 6.3.2.1). Catalysed by pantoate--beta-alanine ligase: Sbal117_3638.

ADP-LDmanHep biosynthesis, sedoheptulose-7P => ADP-LDmanHep (module M00064, partly present):
(1) Sedoheptulose 7-phosphate <=> D-glycero-beta-D-manno-Heptose 7-phosphate (R05645, EC 5.3.1.28). Catalysed by D-sedoheptulose 7-phosphate isomerase: Sbal117_4257.
(2) D-glycero-beta-D-manno-Heptose 7-phosphate <=> D-glycero-beta-D-manno-Heptose 1,7-bisphosphate. ATP + D-glycero-beta-D-manno-Heptose 7-phosphate <=> ADP + D-glycero-beta-D-manno-Heptose 1,7-bisphosphate (R05646, EC 2.7.1.167). Catalysed by D-beta-D-heptose 7-phosphate kinase / D-beta-D-heptose 1-phosphate adenosyltransferase: Sbal117_3564.
(3) D-glycero-beta-D-manno-Heptose 1,7-bisphosphate <=> D-glycero-beta-D-manno-Heptose 1-phosphate. D-glycero-beta-D-manno-Heptose 1,7-bisphosphate + H2O <=> D-glycero-beta-D-manno-Heptose 1-phosphate + Orthophosphate (R05647, EC 3.1.3.82). Catalysed by D-glycero-D-manno-heptose 1,7-bisphosphate phosphatase: Sbal117_2769.
(4) D-glycero-beta-D-manno-Heptose 1-phosphate <=> ADP-D-glycero-beta-D-manno-heptose. ATP + D-glycero-beta-D-manno-Heptose 1-phosphate <=> Diphosphate + ADP-D-glycero-beta-D-manno-heptose (R05644, EC 2.7.7.70). Catalysed by D-beta-D-heptose 7-phosphate kinase / D-beta-D-heptose 1-phosphate adenosyltransferase: Sbal117_3564.
(5) ADP-D-glycero-beta-D-manno-heptose <=> ADP-L-glycero-beta-D-manno-heptose. Reaction R05176.

Fatty acid biosynthesis, initiation (module M00082, partly present):
(1) Acetyl-CoA <=> Malonyl-CoA. ATP + Acetyl-CoA + HCO3- <=> ADP + Orthophosphate + Malonyl-CoA (R00742, EC 6.4.1.2). Catalysed by acetyl-CoA carboxylase biotin carboxyl carrier protein: Sbal117_0572.
(2) Malonyl-CoA <=> Malonyl-[acyl-carrier protein]. Malonyl-CoA + Acyl-carrier protein <=> CoA + Malonyl-[acyl-carrier protein] (R01626, EC 2.3.1.39). Catalysed by [acyl-carrier-protein] S-malonyltransferase: Sbal117_1831.
(3) From the substrate of step 1: Acetyl-CoA <=> Acetyl-[acyl-carrier protein]. Reaction R01624.
(4) Acetyl-[acyl-carrier protein] + Malonyl-[acyl-carrier protein] <=> Acetoacetyl-[acp]. Reaction R04355 (Sbal117_0433, Sbal117_2882, Sbal117_0430, Sbal117_1834), as in step 1 of module M00083.
- Alternative to steps 3-4: Acetyl-CoA + Malonyl-[acyl-carrier protein] <=> Acetoacetyl-[acp]. Acetyl-CoA + Malonyl-[acyl-carrier protein] <=> Acetoacetyl-[acp] + CoA + CO2 (R10707, EC 2.3.1.180). Catalysed by 3-oxoacyl-[acyl-carrier-protein] synthase III: Sbal117_1830, Sbal117_2771.

Arginine succinyltransferase pathway, arginine => glutamate (module M00879, partly present):
(1) L-Arginine <=> N2-Succinyl-L-arginine. Succinyl-CoA + L-Arginine <=> CoA + N2-Succinyl-L-arginine (R00832, EC 2.3.1.109). Catalysed by arginine N-succinyltransferase: Sbal117_0674.
(2) N2-Succinyl-L-arginine <=> N2-Succinyl-L-ornithine. N2-Succinyl-L-arginine + 2 H2O <=> N2-Succinyl-L-ornithine + CO2 + 2 Ammonia (R04189, EC 3.5.3.23). Catalysed by succinylarginine dihydrolase: Sbal117_2634.
(3) N2-Succinyl-L-ornithine <=> N-Succinyl-L-glutamate 5-semialdehyde. Reaction R04217.
(4) N-Succinyl-L-glutamate 5-semialdehyde <=> N-Succinyl-L-glutamate. N-Succinyl-L-glutamate 5-semialdehyde + NAD+ + H2O <=> N-Succinyl-L-glutamate + NADH + H+ (R05049, EC 1.2.1.71). Catalysed by succinylglutamic semialdehyde dehydrogenase: Sbal117_0675.
(5) N-Succinyl-L-glutamate <=> L-Glutamate. N-Succinyl-L-glutamate + H2O <=> L-Glutamate + Succinate (R00411, EC 3.5.1.96). Catalysed by succinylglutamate desuccinylase: Sbal117_2346.

Adenine ribonucleotide degradation, AMP => Urate (module M00958, partly present):
(1) AMP <=> IMP. Reaction R00181.
(2) IMP <=> Inosine. IMP + H2O <=> Inosine + Orthophosphate (R01126, EC 3.1.3.5). Catalysed by 5'-nucleotidase: Sbal117_3135; 5'-nucleotidase: Sbal117_1849; 5'/3'-nucleotidase: Sbal117_3263; 5'-nucleotidase / UDP-sugar diphosphatase: Sbal117_2720.
(3) From the substrate of step 1: AMP <=> Adenosine. AMP + H2O <=> Adenosine + Orthophosphate (R00183, EC 3.1.3.5). Catalysed by 5'-nucleotidase: Sbal117_3135; 5'-nucleotidase: Sbal117_1849; 5'/3'-nucleotidase: Sbal117_3263; 5'-nucleotidase / UDP-sugar diphosphatase: Sbal117_2720.
(4) Adenosine <=> Inosine. Adenosine + H2O <=> Inosine + Ammonia (R01560, EC 3.5.4.4). Catalysed by adenosine deaminase: Sbal117_0046; purine-nucleoside/S-methyl-5'-thioadenosine phosphorylase / adenosine deaminase: Sbal117_1121.
(5) Inosine <=> Hypoxanthine. Inosine + Orthophosphate <=> Hypoxanthine + alpha-D-Ribose 1-phosphate (R01863, EC 2.4.2.1). Catalysed by purine-nucleoside phosphorylase: Sbal117_3215; purine-nucleoside phosphorylase: Sbal117_3360; purine-nucleoside/S-methyl-5'-thioadenosine phosphorylase / adenosine deaminase: Sbal117_1121; purine/pyrimidine-nucleoside phosphorylase: Sbal117_0375.
(6) Hypoxanthine <=> Xanthine. Reaction R01768 or R01769.
(7) Xanthine <=> Urate. Reaction R02103 or R02107.

GABA (gamma-Aminobutyrate) shunt (module M00027, partly present):
(1) L-Glutamate <=> 4-Aminobutanoate. Reaction R00261.
(2) 4-Aminobutanoate <=> Succinate semialdehyde. 4-Aminobutanoate + 2-Oxoglutarate <=> Succinate semialdehyde + L-Glutamate (R01648, EC 2.6.1.19). Catalysed by 4-aminobutyrate aminotransferase / (S)-3-amino-2-methylpropionate transaminase / 5-aminovalerate transaminase: Sbal117_1216.
(3) Succinate semialdehyde <=> Succinate. Succinate semialdehyde + NAD+ + H2O <=> Succinate + NADH + H+ (R00713, EC 1.2.1.16). Catalysed by succinate-semialdehyde dehydrogenase / glutarate-semialdehyde dehydrogenase: Sbal117_1215, Sbal117_3496. Alternatively: Succinate semialdehyde + NADP+ + H2O <=> Succinate + NADPH + H+ (R00714, EC 1.2.1.16, 1.2.1.79). Catalysed by succinate-semialdehyde dehydrogenase / glutarate-semialdehyde dehydrogenase: Sbal117_1215, Sbal117_3496.

Isoleucine biosynthesis, pyruvate => 2-oxobutanoate (module M00535, partly present):
(1) Pyruvate <=> (R)-2-Methylmalate. Reaction R07399.
(2) (R)-2-Methylmalate <=> 2-Methylmaleate. (R)-2-Methylmalate <=> 2-Methylmaleate + H2O (R03896, EC 4.2.1.35). Catalysed by 3-isopropylmalate/(R)-2-methylmalate dehydratase large subunit: Sbal117_0491; 3-isopropylmalate/(R)-2-methylmalate dehydratase small subunit: Sbal117_0492.
(3) 2-Methylmaleate <=> D-erythro-3-Methylmalate. 2-Methylmaleate + H2O <=> D-erythro-3-Methylmalate (R03898, EC 4.2.1.35). Catalysed by 3-isopropylmalate/(R)-2-methylmalate dehydratase large subunit: Sbal117_0491; 3-isopropylmalate/(R)-2-methylmalate dehydratase small subunit: Sbal117_0492.
(4) D-erythro-3-Methylmalate <=> 2-Oxobutanoate. 2-Oxobutanoate + CO2 + NADH + H+ <=> D-erythro-3-Methylmalate + NAD+ (R00994, EC 1.1.1.85). Catalysed by 3-isopropylmalate dehydrogenase: Sbal117_0490.

Galactose degradation, Leloir pathway, galactose => alpha-D-glucose-1P (module M00632, partly present):
(1) D-Galactose <=> alpha-D-Galactose (R10619, EC 5.1.3.3). Catalysed by aldose 1-epimerase: Sbal117_3884.
(2) alpha-D-Galactose <=> alpha-D-Galactose 1-phosphate. ATP + alpha-D-Galactose <=> ADP + alpha-D-Galactose 1-phosphate (R01092, EC 2.7.1.6). Catalysed by galactokinase: Sbal117_3883.
(3) alpha-D-Galactose 1-phosphate + UDP-glucose <=> UDP-alpha-D-galactose + D-Glucose 1-phosphate. Reaction R00955.
(4) UDP-alpha-D-galactose <=> UDP-glucose. UDP-glucose <=> UDP-alpha-D-galactose (R00291, EC 5.1.3.2). Catalysed by UDP-glucose 4-epimerase: Sbal117_1591.

Cysteine biosynthesis, methionine => cysteine (module M00609, partly present):
(1) L-Methionine <=> S-Adenosyl-L-methionine. Reaction R00177 (Sbal117_0921, Sbal117_4036), as in step 1 of module M00034.
(2) S-Adenosyl-L-methionine <=> S-Adenosyl-L-homocysteine. Reaction R10404.
(3) S-Adenosyl-L-homocysteine <=> S-Ribosyl-L-homocysteine. S-Adenosyl-L-homocysteine + H2O <=> S-Ribosyl-L-homocysteine + Adenine (R00194, EC 3.2.2.9). Catalysed by adenosylhomocysteine nucleosidase: Sbal117_1277.
(4) S-Ribosyl-L-homocysteine <=> L-Homocysteine. S-Ribosyl-L-homocysteine <=> (S)-4,5-Dihydroxypentane-2,3-dione + L-Homocysteine (R01291, EC 4.4.1.21). Catalysed by S-ribosylhomocysteine lyase: Sbal117_1021.
(5) L-Homocysteine <=> L-Cystathionine. Reaction R10305.
(6) L-Cystathionine <=> L-Cysteine. Reaction R01001.

Thiamine salvage pathway, HMP/HET => TMP (module M00899, partly present):
(1) 5-(2-Hydroxyethyl)-4-methylthiazole <=> 4-Methyl-5-(2-phosphooxyethyl)thiazole. Reaction R04448.
(2) New starting compound: 4-Amino-5-hydroxymethyl-2-methylpyrimidine <=> 4-Amino-2-methyl-5-(phosphooxymethyl)pyrimidine. ATP + 4-Amino-5-hydroxymethyl-2-methylpyrimidine <=> ADP + 4-Amino-2-methyl-5-(phosphooxymethyl)pyrimidine (R03471, EC 2.7.1.49). Catalysed by hydroxymethylpyrimidine kinase / phosphomethylpyrimidine kinase / thiamine-phosphate diphosphorylase: Sbal117_2231.
(3) 4-Amino-2-methyl-5-(phosphooxymethyl)pyrimidine <=> 4-Amino-5-hydroxymethyl-2-methylpyrimidine diphosphate. Reaction R04509 (Sbal117_2231), as in step 7 of module M00127.
(4) 4-Amino-5-hydroxymethyl-2-methylpyrimidine diphosphate + 4-Methyl-5-(2-phosphooxyethyl)thiazole <=> Thiamin monophosphate. 4-Amino-5-hydroxymethyl-2-methylpyrimidine diphosphate + 4-Methyl-5-(2-phosphooxyethyl)thiazole <=> Diphosphate + Thiamin monophosphate (R03223, EC 2.5.1.3). Catalysed by hydroxymethylpyrimidine kinase / phosphomethylpyrimidine kinase / thiamine-phosphate diphosphorylase: Sbal117_2231.

C10-C20 isoprenoid biosynthesis, bacteria (module M00364, partly present):
(1) Dimethylallyl diphosphate + Isopentenyl diphosphate <=> Geranyl diphosphate. Dimethylallyl diphosphate + Isopentenyl diphosphate <=> Diphosphate + Geranyl diphosphate (R01658, EC 2.5.1.1). Catalysed by farnesyl diphosphate synthase: Sbal117_1465.
(2) Geranyl diphosphate + Isopentenyl diphosphate <=> trans,trans-Farnesyl diphosphate. Geranyl diphosphate + Isopentenyl diphosphate <=> Diphosphate + trans,trans-Farnesyl diphosphate (R02003, EC 2.5.1.10). Catalysed by farnesyl diphosphate synthase: Sbal117_1465.
(3) trans,trans-Farnesyl diphosphate + Isopentenyl diphosphate <=> Geranylgeranyl diphosphate. Reaction R02061.

Glycogen degradation, glycogen => glucose-6P (module M00855, partly present):
(1) Starch <=> D-Glucose 1-phosphate. Starch + Orthophosphate <=> Amylose + D-Glucose 1-phosphate (R02111, EC 2.4.1.1). Catalysed by glycogen phosphorylase: Sbal117_1437; 4-alpha-glucanotransferase: Sbal117_1434.
(2) D-Glucose 1-phosphate <=> D-Glucose 6-phosphate (R08639, EC 5.4.2.2). Catalysed by phosphoglucomutase: Sbal117_2348.

Guanine ribonucleotide degradation, GMP => Urate (module M00959, partly present):
(1) GMP <=> Guanosine. GMP + H2O <=> Guanosine + Orthophosphate (R01227, EC 3.1.3.5). Catalysed by 5'-nucleotidase: Sbal117_3135; 5'-nucleotidase: Sbal117_1849; 5'/3'-nucleotidase: Sbal117_3263; 5'-nucleotidase / UDP-sugar diphosphatase: Sbal117_2720.
(2) Guanosine <=> Guanine. Guanosine + Orthophosphate <=> Guanine + alpha-D-Ribose 1-phosphate (R02147, EC 2.4.2.1). Catalysed by purine-nucleoside phosphorylase: Sbal117_3215; purine-nucleoside phosphorylase: Sbal117_3360; purine-nucleoside/S-methyl-5'-thioadenosine phosphorylase / adenosine deaminase: Sbal117_1121; purine/pyrimidine-nucleoside phosphorylase: Sbal117_0375.
(3) Guanine <=> Xanthine. Reaction R01676.
(4) Xanthine <=> Urate. Reaction R02103 or R02107.

GDP-DDmanHep biosynthesis, sedoheptulose-7P => GDP-DDmanHep (module M01028, partly present):
(1) Sedoheptulose 7-phosphate <=> D-glycero-alpha-D-manno-Heptose 7-phosphate (R09769, EC 5.3.1.28). Catalysed by D-sedoheptulose 7-phosphate isomerase: Sbal117_4257.
(2) D-glycero-alpha-D-manno-Heptose 7-phosphate <=> D-glycero-alpha-D-manno-Heptose 1,7-bisphosphate. Reaction R09770.
(3) D-glycero-alpha-D-manno-Heptose 1,7-bisphosphate <=> D-glycero-alpha-D-manno-Heptose 1-phosphate. D-glycero-alpha-D-manno-Heptose 1,7-bisphosphate + H2O <=> D-glycero-alpha-D-manno-Heptose 1-phosphate + Orthophosphate (R09771, EC 3.1.3.83). Catalysed by D-glycero-D-manno-heptose 1,7-bisphosphate phosphatase: Sbal117_2769.
(4) D-glycero-alpha-D-manno-Heptose 1-phosphate <=> GDP-D-glycero-alpha-D-manno-heptose. Reaction R09772.

Further reactions:
- 3-Hydroxypropionyl-CoA <=> Propenoyl-CoA. 3-Hydroxypropionyl-CoA <=> Propenoyl-CoA + H2O (R03045, EC 4.2.1.17). Catalysed by 3-hydroxyacyl-CoA dehydrogenase / enoyl-CoA hydratase / 3-hydroxybutyryl-CoA epimerase: Sbal117_2899; 3-hydroxyacyl-CoA dehydrogenase / enoyl-CoA hydratase / 3-hydroxybutyryl-CoA epimerase / enoyl-CoA isomerase: Sbal117_0021.
- Propenoyl-CoA <=> Propanoyl-CoA. Propanoyl-CoA + NADP+ <=> Propenoyl-CoA + NADPH + H+ (R00919, EC 1.3.1.-). Catalysed by acrylyl-CoA reductase (NADPH): Sbal117_0352.
- Acetaldehyde <=> Acetyl-CoA. Acetaldehyde + CoA + NAD+ <=> Acetyl-CoA + NADH + H+ (R00228, EC 1.2.1.10). Catalysed by acetaldehyde dehydrogenase / alcohol dehydrogenase: Sbal117_2041.
- 3-Oxo-OPC8-CoA <=> OPC6-CoA. OPC6-CoA + Acetyl-CoA <=> CoA + 3-Oxo-OPC8-CoA (R07891, EC 2.3.1.16). Catalysed by acetyl-CoA acyltransferase: Sbal117_0020, Sbal117_2900.
- 3-Oxo-OPC6-CoA <=> OPC4-CoA. OPC4-CoA + Acetyl-CoA <=> CoA + 3-Oxo-OPC6-CoA (R07895, EC 2.3.1.16). Catalysed by acetyl-CoA acyltransferase: Sbal117_0020, Sbal117_2900.
- 3-Oxo-OPC4-CoA <=> (+)-7-Isojasmonic acid CoA. (+)-7-Isojasmonic acid CoA + Acetyl-CoA <=> CoA + 3-Oxo-OPC4-CoA (R07899, EC 2.3.1.16). Catalysed by acetyl-CoA acyltransferase: Sbal117_0020, Sbal117_2900.
- 2-Oxoglutarate <=> L-Glutamate. L-Glutamate + NADP+ + H2O <=> 2-Oxoglutarate + Ammonia + NADPH + H+ (R00248, EC 1.4.1.13). Catalysed by glutamate synthase (NADPH) large chain: Sbal117_1279; glutamate synthase (NADPH) small chain: Sbal117_1278.
- trans-Anhydromevalonate 5-phosphate <=> Isopentenyl phosphate. trans-Anhydromevalonate 5-phosphate <=> Isopentenyl phosphate + CO2 (R12895, EC 4.1.1.126). Catalysed by flavin prenyltransferase: Sbal117_0861.
- Phosphoenolpyruvate <=> Pyruvate. ATP + Pyruvate <=> ADP + Phosphoenolpyruvate (R00200, EC 2.7.1.40). Catalysed by pyruvate kinase: Sbal117_2366.
- 5-Aminopentanoate <=> 5-Oxopentanoate. 5-Aminopentanoate + 2-Oxoglutarate <=> 5-Oxopentanoate + L-Glutamate (R02274, EC 2.6.1.48). Catalysed by 4-aminobutyrate aminotransferase / (S)-3-amino-2-methylpropionate transaminase / 5-aminovalerate transaminase: Sbal117_1216.
- 5-Oxopentanoate <=> Glutarate. 5-Oxopentanoate + NAD+ + H2O <=> Glutarate + NADH + H+ (R02401, EC 1.2.1.20). Catalysed by succinate-semialdehyde dehydrogenase / glutarate-semialdehyde dehydrogenase: Sbal117_1215, Sbal117_3496.
- Hydrogenobyrinate a,c diamide <=> Cob(II)yrinate a,c diamide. Hydrogenobyrinate a,c diamide + Cobalt ion + ATP + H2O <=> Cob(II)yrinate a,c diamide + Orthophosphate + ADP + H+ (R05227, EC 6.6.1.2). Catalysed by cobaltochelatase CobS: Sbal117_4669.
- Uridine <=> alpha-D-Ribose 1-phosphate. Uridine + Orthophosphate <=> Uracil + alpha-D-Ribose 1-phosphate (R01876, EC 2.4.2.2, 2.4.2.3). Catalysed by uridine phosphorylase: Sbal117_3951, Sbal117_4010; purine/pyrimidine-nucleoside phosphorylase: Sbal117_0375.
- 5-Carboxy-2-pentenoyl-CoA <=> (3S)-3-Hydroxyadipyl-CoA. 5-Carboxy-2-pentenoyl-CoA + H2O <=> (3S)-3-Hydroxyadipyl-CoA (R06942, EC 4.2.1.17). Catalysed by 3-hydroxyacyl-CoA dehydrogenase / enoyl-CoA hydratase / 3-hydroxybutyryl-CoA epimerase: Sbal117_2899; 3-hydroxyacyl-CoA dehydrogenase / enoyl-CoA hydratase / 3-hydroxybutyryl-CoA epimerase / enoyl-CoA isomerase: Sbal117_0021.
- (3S)-3-Hydroxyadipyl-CoA <=> 3-Oxoadipyl-CoA. (3S)-3-Hydroxyadipyl-CoA + NAD+ <=> 3-Oxoadipyl-CoA + NADH + H+ (R06941, EC 1.1.1.35). Catalysed by 3-hydroxyacyl-CoA dehydrogenase / enoyl-CoA hydratase / 3-hydroxybutyryl-CoA epimerase: Sbal117_2899; 3-hydroxyacyl-CoA dehydrogenase / enoyl-CoA hydratase / 3-hydroxybutyryl-CoA epimerase / enoyl-CoA isomerase: Sbal117_0021.
- 3-Oxoadipyl-CoA <=> Succinyl-CoA. Succinyl-CoA + Acetyl-CoA <=> CoA + 3-Oxoadipyl-CoA (R00829, EC 2.3.1.16). Catalysed by acetyl-CoA acyltransferase: Sbal117_0020, Sbal117_2900.
- Coproporphyrin III <=> Fe-coproporphyrin III. Fe-coproporphyrin III + 2 H+ <=> Coproporphyrin III + Fe2+ (R11329, EC 4.99.1.9). Catalysed by protoporphyrin/coproporphyrin ferrochelatase: Sbal117_2682, Sbal117_3161.
- 3-Hydroxy-L-kynurenine <=> 3-Hydroxyanthranilate. 3-Hydroxy-L-kynurenine + H2O <=> 3-Hydroxyanthranilate + L-Alanine (R02668, EC 3.7.1.3). Catalysed by kynureninase: Sbal117_0407.
- D-Mannose 6-phosphate <=> D-Mannose 1-phosphate (R01818, EC 5.4.2.8). Catalysed by phosphomannomutase: Sbal117_1668.
- Oxaloacetate <=> L-Aspartate. L-Aspartate + 2-Oxoglutarate <=> Oxaloacetate + L-Glutamate (R00355, EC 2.6.1.1). Catalysed by aspartate aminotransferase: Sbal117_2157.
- Pyruvate <=> L-Alanine. L-Alanine + 2-Oxoglutarate <=> Pyruvate + L-Glutamate (R00258, EC 2.6.1.2). Catalysed by alanine-synthesizing transaminase: Sbal117_2358.
- Anthraniloyl-CoA <=> 2-Methylquinolin-4-ol. Anthraniloyl-CoA + 2 Malonyl-CoA <=> 2-Methylquinolin-4-ol + 3 CO2 + 3 CoA (R12049, EC 2.3.1.-). Catalysed by acyl carrier protein: Sbal117_0445.
- Indoleglycerol phosphate <=> Indole. Indoleglycerol phosphate <=> Indole + D-Glyceraldehyde 3-phosphate (R02340, EC 4.2.1.20). Catalysed by tryptophan synthase alpha chain: Sbal117_2839; tryptophan synthase beta chain: Sbal117_2838.
- Acetate <=> Acetyl-CoA. ATP + Acetate + CoA <=> AMP + Diphosphate + Acetyl-CoA (R00235, EC 6.2.1.1). Catalysed by acetyl-CoA synthetase: Sbal117_1869.
- 5,10-Methylenetetrahydrofolate <=> 5-Methyltetrahydrofolate. 5-Methyltetrahydrofolate + NAD+ <=> 5,10-Methylenetetrahydrofolate + NADH + H+ (R07168, EC 1.5.1.54). Catalysed by methylenetetrahydrofolate reductase (NADH): Sbal117_3931.
- Thiamin monophosphate <=> Thiamine. Thiamin monophosphate + H2O <=> Thiamine + Orthophosphate (R02135, EC 3.1.3.1, 3.1.3.100). Catalysed by alkaline phosphatase: Sbal117_3670, Sbal117_3843, Sbal117_3844; ribosome biogenesis GTPase / thiamine phosphate phosphatase: Sbal117_0652.
- UDP-N-acetyl-alpha-D-glucosamine <=> UDP-2-acetamido-2,6-dideoxy-beta-L-arabino-hexos-4-ulose. UDP-N-acetyl-alpha-D-glucosamine <=> UDP-2-acetamido-2,6-dideoxy-beta-L-arabino-hexos-4-ulose + H2O (R09697, EC 4.2.1.115). Catalysed by UDP-N-acetylglucosamine 4,6-dehydratase: Sbal117_3106.
- Starch <=> Maltodextrin. Starch + n H2O <=> (n+1) Maltodextrin (R11261, EC 3.2.1.68). Catalysed by isoamylase: Sbal117_1436.
- L-Threonine <=> 2-Oxobutanoate. L-Threonine <=> 2-Oxobutanoate + Ammonia (R00996, EC 4.3.1.19). Catalysed by threonine dehydratase: Sbal117_4186.
- (Gal)1 (GlcNAc)2 (S)1 <=> (Gal)1 (GlcNAc)1 (S)1. G13074 + H2O <=> G01391 + N-Acetyl-D-glucosamine (R07809, EC 3.2.1.52). Catalysed by hexosaminidase: Sbal117_1513.
- (Gal)1 (GlcNAc)2 (S)2 <=> (Gal)1 (GlcNAc)1 (S)1. G13073 + H2O <=> G01391 + N-Acetyl-D-glucosamine 6-sulfate (R07810, EC 3.2.1.52). Catalysed by hexosaminidase: Sbal117_1513.
- L-Tryptophan <=> 7-Chloro-L-tryptophan. L-Tryptophan + FADH2 + Cl- + Oxygen + H+ <=> 7-Chloro-L-tryptophan + FAD + 2 H2O (R09570, EC 1.14.19.9). Catalysed by tryptophan 7-halogenase: Sbal117_1180, Sbal117_1222, Sbal117_1225, Sbal117_1517.
- Ammonia <=> L-Glutamine. ATP + L-Glutamate + Ammonia <=> ADP + Orthophosphate + L-Glutamine (R00253, EC 6.3.1.2). Catalysed by glutamine synthetase: Sbal117_0409, Sbal117_1209, Sbal117_2356.
- (2R)-3-Sulfolactate <=> 3-Sulfopyruvate. (2R)-3-Sulfolactate + NAD+ <=> 3-Sulfopyruvate + NADH + H+ (R07136, EC 1.1.1.37). Catalysed by malate dehydrogenase: Sbal117_0746.
- 3-Oxopropanoate <=> Acetyl-CoA. 3-Oxopropanoate + CoA + NAD+ <=> Acetyl-CoA + CO2 + NADH + H+ (R00705, EC 1.2.1.18, 1.2.1.27). Catalysed by malonate-semialdehyde dehydrogenase (acetylating) / methylmalonate-semialdehyde dehydrogenase: Sbal117_1194, Sbal117_1606.
- 3-Oxopropanoate <=> Acetyl-CoA. 3-Oxopropanoate + CoA + NADP+ <=> Acetyl-CoA + CO2 + NADPH + H+ (R00706, EC 1.2.1.18). Catalysed by malonate-semialdehyde dehydrogenase (acetylating) / methylmalonate-semialdehyde dehydrogenase: Sbal117_1194, Sbal117_1606.
- O-Phospho-L-homoserine <=> L-Threonine. O-Phospho-L-homoserine + H2O <=> L-Threonine + Orthophosphate (R01466, EC 4.2.3.1). Catalysed by threonine synthase: Sbal117_1330.
- Reduced FMN <=> FMN. Reduced FMN + NAD+ <=> FMN + NADH + H+ (R05705, EC 1.5.1.41). Catalysed by NAD(P)H-flavin reductase: Sbal117_0567.
- Nitrate <=> Nitrite. Nitrite + Acceptor + H2O <=> Nitrate + Reduced acceptor (R00798, EC 1.7.99.-). Catalysed by nitrate reductase (cytochrome): Sbal117_2029, Sbal117_3653.
- Nitrate <=> Nitrite. 2 Ferrocytochrome + Nitrate <=> 2 Ferricytochrome + Nitrite + H2O (R03071, EC 1.9.6.1). Catalysed by nitrate reductase (cytochrome): Sbal117_2029, Sbal117_3653.
- 1-Dephospho-KDO2-lipid A <=> 1-PEtN-KDO2-lipid A. Phosphatidylethanolamine + 1-Dephospho-KDO2-lipid A <=> Diacylglycerol + 1-PEtN-KDO2-lipid A (R12202, EC 2.7.8.43). Catalysed by lipid A ethanolaminephosphotransferase: Sbal117_2191.
- L-Serine <=> Pyruvate. L-Serine <=> Pyruvate + Ammonia (R00220, EC 4.3.1.17, 4.3.1.19). Catalysed by L-serine dehydratase: Sbal117_2552; threonine dehydratase: Sbal117_4186.
- 8-Amino-7-(carboxyamino)nonanoate <=> Dethiobiotin. 8-Amino-7-(carboxyamino)nonanoate + ATP <=> Dethiobiotin + ADP + Orthophosphate (R12934, EC 6.3.3.3). Catalysed by dethiobiotin synthetase: Sbal117_1878.
- S,S-Dimethyl-beta-propiothetin <=> Dimethyl sulfide + Acrylic acid (R02574, EC 4.4.1.3). Catalysed by dimethylpropiothetin dethiomethylase: Sbal117_0357.
- 1D-myo-Inositol 3-phosphate <=> myo-Inositol. 1D-myo-Inositol 3-phosphate + H2O <=> myo-Inositol + Orthophosphate (R01187, EC 3.1.3.25). Catalysed by myo-inositol-1(or 4)-monophosphatase: Sbal117_2535.
- L-Arginine <=> Agmatine. L-Arginine <=> Agmatine + CO2 (R00566, EC 4.1.1.19). Catalysed by arginine decarboxylase: Sbal117_1885.
- gamma-Glutamyl-gamma-aminobutyraldehyde <=> 4-(L-gamma-Glutamylamino)butanoate. gamma-Glutamyl-gamma-aminobutyraldehyde + NAD+ + H2O <=> 4-(L-gamma-Glutamylamino)butanoate + NADH + H+ (R07417, EC 1.2.1.99). Catalysed by 4-(gamma-glutamylamino)butanal dehydrogenase: Sbal117_1196.
- gamma-Glutamyl-gamma-aminobutyraldehyde <=> 4-(L-gamma-Glutamylamino)butanoate. gamma-Glutamyl-gamma-aminobutyraldehyde + NADP+ + H2O <=> 4-(L-gamma-Glutamylamino)butanoate + NADPH + H+ (R07418, EC 1.2.1.99). Catalysed by 4-(gamma-glutamylamino)butanal dehydrogenase: Sbal117_1196.
- (S)-Malate <=> Pyruvate + CO2. (S)-Malate + NADP+ <=> Pyruvate + CO2 + NADPH + H+ (R00216, EC 1.1.1.40). Catalysed by malate dehydrogenase (oxaloacetate-decarboxylating)(NADP+): Sbal117_3999.
- sn-Glycerol 3-phosphate <=> 1-Acyl-sn-glycerol 3-phosphate. sn-Glycerol 3-phosphate + Acyl-CoA <=> 1-Acyl-sn-glycerol 3-phosphate + CoA (R00851, EC 2.3.1.15). Catalysed by glycerol-3-phosphate O-acyltransferase: Sbal117_0256.
- 1-Acyl-sn-glycerol 3-phosphate <=> Phosphatidate. Phosphatidate + CoA <=> 1-Acyl-sn-glycerol 3-phosphate + Acyl-CoA (R02241, EC 2.3.1.51). Catalysed by 1-acyl-sn-glycerol-3-phosphate acyltransferase: Sbal117_0631.
- (S)-1-Pyrroline-5-carboxylate <=> L-Proline. L-Proline + NAD+ <=> (S)-1-Pyrroline-5-carboxylate + NADH + H+ (R01248, EC 1.5.1.2). Catalysed by pyrroline-5-carboxylate reductase: Sbal117_3166.
- 3-(Methylthio)propanoyl-CoA <=> 3-(Methylthio)acryloyl-CoA. 3-(Methylthio)propanoyl-CoA + Acceptor <=> 3-(Methylthio)acryloyl-CoA + Reduced acceptor (R11130, EC 1.3.99.41). Catalysed by 3-(methylsulfanyl)propanoyl-CoA dehydrogenase: Sbal117_1841, Sbal117_2167.
- Prephenate <=> 3-(4-Hydroxyphenyl)pyruvate. Prephenate + NAD+ <=> 3-(4-Hydroxyphenyl)pyruvate + CO2 + NADH + H+ (R01728, EC 1.3.1.12). Catalysed by chorismate mutase / prephenate dehydrogenase: Sbal117_1316.
- Prephenate <=> L-Arogenate. Oxaloacetate + L-Arogenate <=> L-Aspartate + Prephenate (R01731, EC 2.6.1.57). Catalysed by aromatic-amino-acid transaminase: Sbal117_2338.
- L-Arogenate <=> L-Phenylalanine. L-Arogenate <=> L-Phenylalanine + H2O + CO2 (R00691, EC 4.2.1.51, 4.2.1.91). Catalysed by cyclohexadienyl dehydratase: Sbal117_3898; chorismate mutase / prephenate dehydratase: Sbal117_1321.
- L-Ornithine <=> Putrescine. L-Ornithine <=> Putrescine + CO2 (R00670, EC 4.1.1.17). Catalysed by ornithine decarboxylase: Sbal117_4012, Sbal117_4241.
- Nitrite <=> Ammonia. Ammonia + 2 H2O + 6 Ferricytochrome c <=> Nitrite + 6 Ferrocytochrome c + 6 H+ (R05712, EC 1.7.2.2). Catalysed by nitrite reductase (cytochrome c-552): Sbal117_0718.
- UDP-N-acetyl-alpha-D-glucosamine <=> UDP-N-acetyl-D-mannosamine (R00420, EC 5.1.3.14). Catalysed by UDP-N-acetylglucosamine 2-epimerase (non-hydrolysing): Sbal117_0067.
- Hexadecanoic acid <=> Palmitoyl-CoA. ATP + Hexadecanoic acid + CoA <=> AMP + Palmitoyl-CoA + Diphosphate (R01280, EC 6.2.1.3). Catalysed by long-chain-fatty-acid---CoA ligase: Sbal117_0454, Sbal117_1055, Sbal117_1982, Sbal117_4443.
- D-Ribose 5-phosphate <=> 5-Phospho-alpha-D-ribose 1-diphosphate. ATP + D-Ribose 5-phosphate <=> AMP + 5-Phospho-alpha-D-ribose 1-diphosphate (R01049, EC 2.7.6.1). Catalysed by ribose-phosphate pyrophosphokinase: Sbal117_0832.
